Cardiolipin Biosynthesis CL(11:0/a-17:0/18:0/i-20:0) (SMP0260811)

Organism: Mus musculus
Category: Metabolite Pathway / Metabolic

Description:
Cardiolipin (CL) is an important component of the inner mitochondrial membrane where it constitutes about 20% of the total lipid composition. It is essential for the optimal function of numerous enzymes that are involved in mitochondrial energy metabolism (Wikipedia). Cardiolipin biosynthesis occurs mainly in the mitochondria, but there also exists an alternative synthesis route for CDP-diacylglycerol that takes place in the endoplasmic reticulum. This second route may supplement this pathway. All membrane-localized enzymes are coloured dark green in the image. First, dihydroxyacetone phosphate (or glycerone phosphate) from glycolysis is used by the cytosolic enzyme glycerol-3-phosphate dehydrogenase [NAD(+)] to synthesize sn-glycerol 3-phosphate. Second, the mitochondrial outer membrane enzyme glycerol-3-phosphate acyltransferase esterifies an acyl-group to the sn-1 position of sn-glycerol 3-phosphate to form 1-acyl-sn-glycerol 3-phosphate (lysophosphatidic acid or LPA). Third, the enzyme 1-acyl-sn-glycerol-3-phosphate acyltransferase converts LPA into phosphatidic acid (PA or 1,2-diacyl-sn-glycerol 3-phosphate) by esterifying an acyl-group to the sn-2 position of the glycerol backbone. PA is then transferred to the inner mitochondrial membrane to continue cardiolipin synthesis. Fourth, magnesium-dependent phosphatidate cytidylyltransferase catalyzes the conversion of PA into CDP-diacylglycerol. Fifth, CDP-diacylglycerol--glycerol-3-phosphate 3-phosphatidyltransferase synthesizes phosphatidylglycerophosphate (PGP). Sixth, phosphatidylglycerophosphatase and protein-tyrosine phosphatase dephosphorylates PGP to form phosphatidylglycerol (PG). Last, cardiolipin synthase catalyzes the synthesis of cardiolipin by transferring a phosphatidyl group from a second CDP-diacylglycerol to PG. It requires a divalent metal cation cofactor.

References:
PMID 3027100, PMID 3755721, PMID 3015943, PMID 1721057, PMID 16682971, PMID 16141072